One subsystem of Lactobacillus salivarius SMXD51 (Tjmoutinho/Lactobacillus), a genome-scale metabolic model of Ligilactobacillus salivarius SMXD51: 5 reactions and 4 genes.
The model file names no subsystems; reactions are grouped by the subsystem or pathway that their identifiers have in BiGG, VMH, KEGG or MetaCyc, so a group may be only a fragment of its pathway.

1. rxn07875, EC 1.2.1.-, 1.2.1.86
   H2O + NAD + Geranial ⇌ NADH + 2 H+ + Geranic acid  (cytosol)
   Genes: 1108963_._3_._peg_._1013

2. 3-hydroxy-3-(4-methylpent-3-en-1-yl)glutaryl-CoA acetate-lyase (7-methyl-3-oxooct-6-enoyl-CoA-forming), EC 4.1.3.26, 4.1.3.4
   3-Hydroxy-3-(4-methylpent-3-en-1-yl)glutaryl-CoA ⇌ Acetate + 7-Methyl-3-oxo-6-octenoyl-CoA  (cytosol)
   Genes: 1108963_._3_._peg_._28 or 1108963_._3_._peg_._29

3. rxn07876, EC 1.2.1.-
   H2O + NAD + (R)-(+)-Citronellal ⇌ NADH + 2 H+ + Citronellate  (cytosol)
   Genes: 1108963_._3_._peg_._1013

4. rxn07885, EC 1.2.1.-
   H2O + NAD + (S)-(-)-Citronellal ⇌ NADH + 2 H+ + Citronellate  (cytosol)
   Genes: 1108963_._3_._peg_._1013

5. 3-hydroxy-5-methylhex-4-enoyl-CoA:NAD+ oxidoreductase, EC 1.1.1.35
   NAD + 3-Hydroxy-5-methylhex-4-enoyl-CoA ⇌ NADH + H+ + 5-Methyl-3-oxo-4-hexenoyl-CoA  (cytosol)
   Genes: 1108963_._3_._peg_._901

Subsystem: Geraniol degradation